# Fatty acid metabolism - Aliarcobacter cibarius
KEGG pathway acib01212
Organism: Aliarcobacter cibarius (Prokaryotes > Bacteria > Campylobacterota > Aliarcobacter)
Projected from a reference pathway through KEGG orthologs, so not all of it need apply to this organism.
Class: Pathway map

Fatty acid biosynthesis, elongation (module M00083, complete in this genome)
1. Acetyl-[acyl-carrier protein] + Malonyl-[acyl-carrier protein] => Acetoacetyl-[acp]. Acetyl-[acyl-carrier protein] + Malonyl-[acyl-carrier protein] <=> Acetoacetyl-[acp] + CO2 + Acyl-carrier protein (R04355, EC 2.3.1.179). Catalysed by 3-oxoacyl-[acyl-carrier-protein] synthase II: fabF (ACBT_0486).
2. Acetoacetyl-[acp] => (3R)-3-Hydroxybutanoyl-[acyl-carrier protein]. (3R)-3-Hydroxybutanoyl-[acyl-carrier protein] + NADP+ <=> Acetoacetyl-[acp] + NADPH + H+ (R04533, EC 1.1.1.100). Catalysed by 3-oxoacyl-[acyl-carrier protein] reductase: fabG (ACBT_0488).
3. (3R)-3-Hydroxybutanoyl-[acyl-carrier protein] => But-2-enoyl-[acyl-carrier protein]. (3R)-3-Hydroxybutanoyl-[acyl-carrier protein] <=> But-2-enoyl-[acyl-carrier protein] + H2O (R04428, EC 4.2.1.59). Catalysed by 3-hydroxyacyl-[acyl-carrier-protein] dehydratase: fabZ (ACBT_0375).
4. But-2-enoyl-[acyl-carrier protein] => Butyryl-[acp]. Butyryl-[acp] + NAD+ <=> But-2-enoyl-[acyl-carrier protein] + NADH + H+ (R04429, EC 1.3.1.9). Catalysed by enoyl-[acyl-carrier protein] reductase I: fabI (ACBT_0442). Alternatively: Butyryl-[acp] + NADP+ <=> But-2-enoyl-[acyl-carrier protein] + NADPH + H+ (R04430, EC 1.3.1.10). Catalysed by enoyl-[acyl-carrier protein] reductase I: fabI.
5. Butyryl-[acp] + Malonyl-[acyl-carrier protein] => 3-Oxohexanoyl-[acp]. Butyryl-[acp] + Malonyl-[acyl-carrier protein] <=> 3-Oxohexanoyl-[acp] + CO2 + Acyl-carrier protein (R04952, EC 2.3.1.179). Catalysed by 3-oxoacyl-[acyl-carrier-protein] synthase II: fabF.
6. 3-Oxohexanoyl-[acp] => (3R)-3-Hydroxyhexanoyl-[acyl-carrier protein]. (3R)-3-Hydroxyhexanoyl-[acyl-carrier protein] + NADP+ <=> 3-Oxohexanoyl-[acp] + NADPH + H+ (R04953, EC 1.1.1.100). Catalysed by 3-oxoacyl-[acyl-carrier protein] reductase: fabG.
7. (3R)-3-Hydroxyhexanoyl-[acyl-carrier protein] => trans-Hex-2-enoyl-[acp]. (3R)-3-Hydroxyhexanoyl-[acyl-carrier protein] <=> trans-Hex-2-enoyl-[acp] + H2O (R04954, EC 4.2.1.59). Catalysed by 3-hydroxyacyl-[acyl-carrier-protein] dehydratase: fabZ.
8. trans-Hex-2-enoyl-[acp] => Hexanoyl-[acp]. Hexanoyl-[acp] + NAD+ <=> trans-Hex-2-enoyl-[acp] + NADH + H+ (R04955, EC 1.3.1.9). Catalysed by enoyl-[acyl-carrier protein] reductase I: fabI. Alternatively: Hexanoyl-[acp] + NADP+ <=> trans-Hex-2-enoyl-[acp] + NADPH + H+ (R04956, EC 1.3.1.10). Catalysed by enoyl-[acyl-carrier protein] reductase I: fabI.
9. Hexanoyl-[acp] + Malonyl-[acyl-carrier protein] => 3-Oxooctanoyl-[acp]. Hexanoyl-[acp] + Malonyl-[acyl-carrier protein] <=> 3-Oxooctanoyl-[acp] + CO2 + Acyl-carrier protein (R04957, EC 2.3.1.179). Catalysed by 3-oxoacyl-[acyl-carrier-protein] synthase II: fabF.
10. 3-Oxooctanoyl-[acp] => (3R)-3-Hydroxyoctanoyl-[acyl-carrier protein]. (3R)-3-Hydroxyoctanoyl-[acyl-carrier protein] + NADP+ <=> 3-Oxooctanoyl-[acp] + NADPH + H+ (R04536, EC 1.1.1.100). Catalysed by 3-oxoacyl-[acyl-carrier protein] reductase: fabG.
11. (3R)-3-Hydroxyoctanoyl-[acyl-carrier protein] => trans-Oct-2-enoyl-[acp]. (3R)-3-Hydroxyoctanoyl-[acyl-carrier protein] <=> trans-Oct-2-enoyl-[acp] + H2O (R04537, EC 4.2.1.59). Catalysed by 3-hydroxyacyl-[acyl-carrier-protein] dehydratase: fabZ.
12. trans-Oct-2-enoyl-[acp] => Octanoyl-[acp]. Octanoyl-[acp] + NAD+ <=> trans-Oct-2-enoyl-[acp] + NADH + H+ (R04958, EC 1.3.1.9). Catalysed by enoyl-[acyl-carrier protein] reductase I: fabI. Alternatively: Octanoyl-[acp] + NADP+ <=> trans-Oct-2-enoyl-[acp] + NADPH + H+ (R04959, EC 1.3.1.10). Catalysed by enoyl-[acyl-carrier protein] reductase I: fabI.
13. Octanoyl-[acp] + Malonyl-[acyl-carrier protein] => 3-Oxodecanoyl-[acp]. Octanoyl-[acp] + Malonyl-[acyl-carrier protein] <=> 3-Oxodecanoyl-[acp] + CO2 + Acyl-carrier protein (R04960, EC 2.3.1.179). Catalysed by 3-oxoacyl-[acyl-carrier-protein] synthase II: fabF.
14. 3-Oxodecanoyl-[acp] => (3R)-3-Hydroxydecanoyl-[acyl-carrier protein]. (3R)-3-Hydroxydecanoyl-[acyl-carrier protein] + NADP+ <=> 3-Oxodecanoyl-[acp] + NADPH (R04534, EC 1.1.1.100). Catalysed by 3-oxoacyl-[acyl-carrier protein] reductase: fabG.
15. (3R)-3-Hydroxydecanoyl-[acyl-carrier protein] => trans-Dec-2-enoyl-[acp]. (3R)-3-Hydroxydecanoyl-[acyl-carrier protein] <=> trans-Dec-2-enoyl-[acp] + H2O (R04535, EC 4.2.1.59). Catalysed by 3-hydroxyacyl-[acyl-carrier-protein] dehydratase: fabZ.
16. trans-Dec-2-enoyl-[acp] => Decanoyl-[acp]. Decanoyl-[acp] + NAD+ <=> trans-Dec-2-enoyl-[acp] + NADH + H+ (R04961, EC 1.3.1.9). Catalysed by enoyl-[acyl-carrier protein] reductase I: fabI. Alternatively: Decanoyl-[acp] + NADP+ <=> trans-Dec-2-enoyl-[acp] + NADPH + H+ (R04962, EC 1.3.1.10). Catalysed by enoyl-[acyl-carrier protein] reductase I: fabI.
17. Decanoyl-[acp] + Malonyl-[acyl-carrier protein] => 3-Oxododecanoyl-[acp]. Decanoyl-[acp] + Malonyl-[acyl-carrier protein] <=> 3-Oxododecanoyl-[acp] + CO2 + Acyl-carrier protein (R04963, EC 2.3.1.179). Catalysed by 3-oxoacyl-[acyl-carrier-protein] synthase II: fabF.
18. 3-Oxododecanoyl-[acp] => (3R)-3-Hydroxydodecanoyl-[acyl-carrier protein]. (3R)-3-Hydroxydodecanoyl-[acyl-carrier protein] + NADP+ <=> 3-Oxododecanoyl-[acp] + NADPH + H+ (R04964, EC 1.1.1.100). Catalysed by 3-oxoacyl-[acyl-carrier protein] reductase: fabG.
19. (3R)-3-Hydroxydodecanoyl-[acyl-carrier protein] => trans-Dodec-2-enoyl-[acp]. (3R)-3-Hydroxydodecanoyl-[acyl-carrier protein] <=> trans-Dodec-2-enoyl-[acp] + H2O (R04965, EC 4.2.1.59). Catalysed by 3-hydroxyacyl-[acyl-carrier-protein] dehydratase: fabZ.
20. trans-Dodec-2-enoyl-[acp] => Dodecanoyl-[acyl-carrier protein]. Dodecanoyl-[acyl-carrier protein] + NAD+ <=> trans-Dodec-2-enoyl-[acp] + NADH + H+ (R04724, EC 1.3.1.9). Catalysed by enoyl-[acyl-carrier protein] reductase I: fabI. Alternatively: Dodecanoyl-[acyl-carrier protein] + NADP+ <=> trans-Dodec-2-enoyl-[acp] + NADPH + H+ (R04725, EC 1.3.1.10). Catalysed by enoyl-[acyl-carrier protein] reductase I: fabI.
21. Dodecanoyl-[acyl-carrier protein] + Malonyl-[acyl-carrier protein] => 3-Oxotetradecanoyl-[acp]. Dodecanoyl-[acyl-carrier protein] + Malonyl-[acyl-carrier protein] <=> 3-Oxotetradecanoyl-[acp] + CO2 + Acyl-carrier protein (R04726, EC 2.3.1.179). Catalysed by 3-oxoacyl-[acyl-carrier-protein] synthase II: fabF.
22. 3-Oxotetradecanoyl-[acp] => (3R)-3-Hydroxytetradecanoyl-[acyl-carrier protein]. (3R)-3-Hydroxytetradecanoyl-[acyl-carrier protein] + NADP+ <=> 3-Oxotetradecanoyl-[acp] + NADPH + H+ (R04566, EC 1.1.1.100). Catalysed by 3-oxoacyl-[acyl-carrier protein] reductase: fabG.
23. (3R)-3-Hydroxytetradecanoyl-[acyl-carrier protein] => trans-Tetradec-2-enoyl-[acp]. (3R)-3-Hydroxytetradecanoyl-[acyl-carrier protein] <=> trans-Tetradec-2-enoyl-[acp] + H2O (R04568, EC 4.2.1.59). Catalysed by 3-hydroxyacyl-[acyl-carrier-protein] dehydratase: fabZ.
24. trans-Tetradec-2-enoyl-[acp] => Tetradecanoyl-[acp]. Tetradecanoyl-[acp] + NAD+ <=> trans-Tetradec-2-enoyl-[acp] + NADH + H+ (R04966, EC 1.3.1.9). Catalysed by enoyl-[acyl-carrier protein] reductase I: fabI. Alternatively: Tetradecanoyl-[acp] + NADP+ <=> trans-Tetradec-2-enoyl-[acp] + NADPH + H+ (R04967, EC 1.3.1.10). Catalysed by enoyl-[acyl-carrier protein] reductase I: fabI.
25. Tetradecanoyl-[acp] + Malonyl-[acyl-carrier protein] => 3-Oxohexadecanoyl-[acp]. Tetradecanoyl-[acp] + Malonyl-[acyl-carrier protein] <=> 3-Oxohexadecanoyl-[acp] + CO2 + Acyl-carrier protein (R04968, EC 2.3.1.179). Catalysed by 3-oxoacyl-[acyl-carrier-protein] synthase II: fabF.
26. 3-Oxohexadecanoyl-[acp] => (3R)-3-Hydroxypalmitoyl-[acyl-carrier protein]. (3R)-3-Hydroxypalmitoyl-[acyl-carrier protein] + NADP+ <=> 3-Oxohexadecanoyl-[acp] + NADPH + H+ (R04543, EC 1.1.1.100). Catalysed by 3-oxoacyl-[acyl-carrier protein] reductase: fabG.
27. (3R)-3-Hydroxypalmitoyl-[acyl-carrier protein] => trans-Hexadec-2-enoyl-[acp]. (3R)-3-Hydroxypalmitoyl-[acyl-carrier protein] <=> trans-Hexadec-2-enoyl-[acp] + H2O (R04544, EC 4.2.1.59). Catalysed by 3-hydroxyacyl-[acyl-carrier-protein] dehydratase: fabZ.
28. trans-Hexadec-2-enoyl-[acp] => Hexadecanoyl-[acp]. Hexadecanoyl-[acp] + NAD+ <=> trans-Hexadec-2-enoyl-[acp] + NADH + H+ (R04969, EC 1.3.1.9). Catalysed by enoyl-[acyl-carrier protein] reductase I: fabI. Alternatively: Hexadecanoyl-[acp] + NADP+ <=> trans-Hexadec-2-enoyl-[acp] + NADPH + H+ (R04970, EC 1.3.1.10). Catalysed by enoyl-[acyl-carrier protein] reductase I: fabI.

Fatty acid biosynthesis, initiation (module M00082, complete in this genome)
1. Acetyl-CoA => Malonyl-CoA. ATP + Acetyl-CoA + HCO3- <=> ADP + Orthophosphate + Malonyl-CoA (R00742, EC 6.4.1.2). Catalysed by acetyl-CoA carboxylase, biotin carboxylase subunit: accC (ACBT_2284); acetyl-CoA carboxylase carboxyl transferase subunit alpha: accA (ACBT_0485); acetyl-CoA carboxylase carboxyl transferase subunit beta: accD (ACBT_0772); acetyl-CoA carboxylase biotin carboxyl carrier protein: accB (ACBT_2285).
2. Malonyl-CoA => Malonyl-[acyl-carrier protein]. Malonyl-CoA + Acyl-carrier protein <=> CoA + Malonyl-[acyl-carrier protein] (R01626, EC 2.3.1.39). Catalysed by [acyl-carrier-protein] S-malonyltransferase: fabD (ACBT_1728).
3. From the substrate of step 1: Acetyl-CoA => Acetyl-[acyl-carrier protein]. Reaction R01624. No gene is listed for this step.
4. Acetyl-[acyl-carrier protein] + Malonyl-[acyl-carrier protein] => Acetoacetyl-[acp]. Reaction R04355 (fabF), as in step 1 of module M00083.
- Alternative to steps 3-4: Acetyl-CoA + Malonyl-[acyl-carrier protein] => Acetoacetyl-[acp]. Acetyl-CoA + Malonyl-[acyl-carrier protein] <=> Acetoacetyl-[acp] + CoA + CO2 (R10707, EC 2.3.1.180). Catalysed by 3-oxoacyl-[acyl-carrier-protein] synthase III: fabH (ACBT_1934).

Further reactions
- Hexadecanoyl-[acp] => 3-Oxostearoyl-[acp]. Hexadecanoyl-[acp] + Malonyl-[acyl-carrier protein] <=> 3-Oxostearoyl-[acp] + Acyl-carrier protein + CO2 (R07762, EC 2.3.1.179). Catalysed by 3-oxoacyl-[acyl-carrier-protein] synthase II: fabF.
- 3-Oxostearoyl-[acp] => (3R)-3-Hydroxyoctadecanoyl-[acyl-carrier protein]. 3-Oxostearoyl-[acp] + NADPH + H+ <=> (3R)-3-Hydroxyoctadecanoyl-[acyl-carrier protein] + NADP+ (R07763, EC 1.1.1.100). Catalysed by 3-oxoacyl-[acyl-carrier protein] reductase: fabG.
- (3R)-3-Hydroxyoctadecanoyl-[acyl-carrier protein] => (2E)-Octadecenoyl-[acp]. (3R)-3-Hydroxyoctadecanoyl-[acyl-carrier protein] <=> (2E)-Octadecenoyl-[acp] + H2O (R07764, EC 2.3.1.-, 4.2.1.-). Catalysed by 3-hydroxyacyl-[acyl-carrier-protein] dehydratase: fabZ.
- (2E)-Octadecenoyl-[acp] => Octadecanoyl-[acyl-carrier protein]. (2E)-Octadecenoyl-[acp] + NADH + H+ <=> Octadecanoyl-[acyl-carrier protein] + NAD+ (R07765, EC 1.3.1.9). Catalysed by enoyl-[acyl-carrier protein] reductase I: fabI.

Modules complete in this genome
- Fatty acid biosynthesis, initiation (M00082)
- Fatty acid biosynthesis, elongation (M00083)
